Exchange/demand reaction in Latilactobacillus curvatus
Subsystem of Latilactobacillus_curvatus_ELA204023_testmultiplegenomes (TheMEMOLab/SalmonMicrobialGenomeAtlas_SMGA), a genome-scale metabolic model of Latilactobacillus curvatus. It holds 100 reactions.
The model file names no subsystems; reactions are grouped by the subsystem or pathway that their identifiers have in BiGG, VMH, KEGG or MetaCyc, so a group may be only a fragment of its pathway.

- ATP + H2O → ADP + Phosphate + H+ in the cytosol. DM_atp_c_, no gene assigned.
Boundary reactions, extracellular space, both ways: 1,2-Diacyl-sn-glycerol (dioctadecanoyl, n-C18:0); 26dap_M; 4-Hydroxybenzoate; Acetate; N-Acetyl-D-glucosamine; Adenosine; S-Ribosyl-L-homocysteine; L-Alanine; Allantoin; S-Adenosyl-L-methionine; D Arabinose; L-Arabinose; Arbutin; L-Arginine; ARSENOBETAINE C5H11AsO2; L-Asparagine; L-Aspartate; Biotin; Calcium; Cob(I)alamin; Cadmium; Cellobiose; Choline; Choline sulfate; Chorismate; Chloride; CO2; Co2+; L-Carnitine; Cytosine; ctbt; Copper; L-Cysteine; Dodecanoate (n-C12:0); Iron (Fe3+); Folate; D-Fructose; Galactitol; D-Glucosamine; butb; D-Glucose; D-Gluconate; L-Glutamine; L-Glutamate; Glycine; Glycine betaine; Glycerol; glycys; H+; Hydrogen; H2O; Mercury charged 2; L-Histidine; L-Isoleucine; Potassium; L-Leucine; L-Lysine; Maltose; D-Mannose; Methanol; D-Methionine; L-Methionine; L-methionine-R-sulfoxide; L-Methionine Sulfoxide; Magnesium; Manganese; D-Mannitol; Sodium; Nicotinate; O2; Ornithine; Pb; L-Phenylalanine; Protoheme; Phosphate; Pimelate; pnto_R; L-Proline; Putrescine; Pyridoxal; D-Ribose; Riboflavin; Salicin; D-Sorbitol; L-Serine; Sulfate; Spermidine; Sucrose; Thiamin; L-Threonine; Trehalose; L-Tryptophan; Tetradecanoate (n-C14:0); L-Tyrosine; Uracil; L-Valine; Xanthine; Zinc.
Boundary reactions, cytosol, both ways: Biomass: total.